De Novo Triacylglycerol Biosynthesis TG(18:1(9Z)/20:3(5Z,8Z,11Z)/20:4(5Z,8Z,11Z,14Z)) (SMP0086171, PW087190)

Organism: Caenorhabditis elegans
Category: Metabolic

Description
A triglyceride (TG, triacylglycerol, TAG, or triacylglyceride) is an ester derived from glycerol and three fatty acids. Triglycerides are the main constituents of body fat in humans and other animals, as well as vegetable fat (Wikipedia). De novo biosynthesis of triglycerides is also known as the phosphatidic acid pathway. All membrane-localized enzymes are coloured dark green in the image. First, dihydroxyacetone phosphate (or glycerone phosphate) from glycolysis is used by the cytoplasmic enzyme glycerol-3-phosphate dehydrogenase [NAD(+)] to synthesize sn-glycerol 3-phosphate. Second, the mitochondrial outer membrane enzyme glycerol-3-phosphate acyltransferase esterifies an acyl-group to the sn-1 position of sn-glycerol 3-phosphate to form 1-acyl-sn-glycerol 3-phosphate (lysophosphatidic acid or LPA). The next three steps are localized to the endoplasmic reticulum membrane. The enzyme 1-acyl-sn-glycerol-3-phosphate acyltransferase converts LPA into phosphatidic acid (1,2-diacyl-sn-glycerol 3-phosphate) by esterifying an acyl-group to the sn-2 position of the glycerol backbone. Next, phosphatidate phosphatase catalyzes the conversion of phosphatidic acid into diacylglycerol. Last, the enzyme diacylglycerol O-acyltransferase synthesizes triacylglycerol from diacylglycerol and a fatty acyl-CoA.

Reactions
1. NADH + Dihydroxyacetone phosphate + Hydrogen Ion => NAD + Glycerol 3-phosphate; catalysed by Glycerol-3-phosphate dehydrogenase [NAD(+)], cytoplasmic (gpdh-2)
2. Oleoyl-CoA + Glycerol 3-phosphate => Coenzyme A + LPA(18:1(9Z)/0:0); catalysed by Probable glycerol-3-phosphate acyltransferase, mitochondrial (acl-6)
3. Transport: LPA(18:1(9Z)/0:0) [Mitochondrial Outer Membrane] => LPA(18:1(9Z)/0:0) [Endoplasmic Reticulum Membrane]
4. LPA(18:1(9Z)/0:0) + Meadoyl-CoA => Coenzyme A + PA(18:1(9Z)/20:3(5Z,8Z,11Z)); catalysed by Putative 1-acyl-sn-glycerol-3-phosphate acyltransferase acl-1 (acl-1)
5. PA(18:1(9Z)/20:3(5Z,8Z,11Z)) + Water => DG(18:1(9Z)/20:3(5Z,8Z,11Z)/0:0) + Phosphate; catalysed by LiPIN (Mammalian lipodystrophy associated) homolog (lpin-1)
6. DG(18:1(9Z)/20:3(5Z,8Z,11Z)/0:0) + Arachidonyl-CoA => Coenzyme A + TG(18:1(9Z)/20:3(5Z,8Z,11Z)/20:4(5Z,8Z,11Z,14Z)); catalysed by O-acyltransferase (mboa-2)

Linked pathways
Glycolysis via Dihydroxyacetone phosphate

Proteins
Probable glycerol-3-phosphate dehydrogenase 2 (gpdh-2, P34517); O-acyltransferase (mboa-2, Q9NCE1); LiPIN (Mammalian lipodystrophy associated) homolog (lpin-1, Q9XXT5); Putative 1-acyl-sn-glycerol-3-phosphate acyltransferase acl-1 (acl-1, Q93841); Probable glycerol-3-phosphate acyltransferase, mitochondrial (acl-6, Q22949)

Metabolites
Arachidonyl-CoA; Coenzyme A; DG(18:1(9Z)/20:3(5Z,8Z,11Z)/0:0); Dihydroxyacetone phosphate; Glycerol 3-phosphate; Hydrogen Ion; LPA(18:1(9Z)/0:0); Meadoyl-CoA; NAD; NADH; Oleoyl-CoA; PA(18:1(9Z)/20:3(5Z,8Z,11Z)); Phosphate; TG(18:1(9Z)/20:3(5Z,8Z,11Z)/20:4(5Z,8Z,11Z,14Z)); Water